One subsystem of SRR9274838.asm1 (Gibbons-Lab/2021_microbiome_course_data), a genome-scale metabolic model of an organism or community that the file does not name: 17 reactions and 7 genes.
The model file names no subsystems; reactions are grouped by the subsystem or pathway that their identifiers have in BiGG, VMH, KEGG or MetaCyc, so a group may be only a fragment of its pathway.

1. Ampicilin  transport out via proton antiport TtgABC system  cytoplasmexternal
   Ampicillin [cytosol] + H+ [periplasm] -> Ampicillin [extracellular space] + H+ [cytosol]
   Genes: k141_135_6 or (k141_227_11 and k141_227_12 and k141_239_15)

2. Ampicilin  transport out via proton antiport TtgABC system  periplasmexternal
   Ampicillin [periplasm] + H+ [periplasm] -> Ampicillin [extracellular space] + H+ [cytosol]
   Genes: k141_135_6 or (k141_227_11 and k141_227_12 and k141_239_15)

3. Chloramphenicol extrusion
   Chloramphenicol [cytosol] + H+ [periplasm] -> Chloramphenicol [extracellular space] + H+ [cytosol]
   Genes: k141_135_6 or (k141_227_11 and k141_227_12 and k141_239_15)

4. Chloramphenicol extrusion via ABC system
   ATP [cytosol] + Chloramphenicol [cytosol] + H2O [cytosol] -> ADP [cytosol] + Chloramphenicol [extracellular space] + H+ [cytosol] + Phosphate [cytosol]
   Genes: k141_68_102

5. Formaldehyde extrusion pump
   Formaldehyde [cytosol] + H+ [periplasm] -> Formaldehyde [extracellular space] + H+ [cytosol]
   Genes: k141_227_12 and k141_239_15 and k141_97_52

6. Formaldehyde extrusion  pp
   Formaldehyde [cytosol] + H+ [periplasm] -> Formaldehyde [periplasm] + H+ [cytosol]
   Genes: k141_94_49

7. Indole 3 acetic acid export  periplasm
   H+ [periplasm] + Indole 3 acetate [cytosol] -> H+ [cytosol] + Indole 3 acetate [periplasm]

8. Indole transport out via proton antiport  cytosolexternal
   H+ [periplasm] + Indole [cytosol] -> H+ [cytosol] + Indole [extracellular space]
   Genes: k141_135_6 or (k141_227_11 and k141_227_12 and k141_239_15)

9. Indole transport out via proton antiport  periplasmexternal
   H+ [periplasm] + Indole [periplasm] -> H+ [cytosol] + Indole [extracellular space]
   Genes: k141_135_6 or (k141_227_11 and k141_227_12 and k141_239_15)

10. M xylene  transport out via proton antiport  cytosolexternal
   H+ [periplasm] + M-Xylene [cytosol] -> H+ [cytosol] + M-Xylene [extracellular space]
   Genes: k141_135_6 or (k141_227_11 and k141_227_12 and k141_239_15)

11. M xylene transport out via proton antiport  periplasmexternal
   H+ [periplasm] + M-Xylene [periplasm] -> H+ [cytosol] + M-Xylene [extracellular space]
   Genes: k141_135_6 or (k141_227_11 and k141_227_12 and k141_239_15)

12. Phenylethanol extrusiont via ABC system
   ATP [cytosol] + H2O [cytosol] + Phenylethyl alcohol [cytosol] -> ADP [cytosol] + H+ [cytosol] + Phenylethyl alcohol [extracellular space] + Phosphate [cytosol]
   Genes: k141_68_102

13. P xylene  transport out via proton antiport  cytosolexternal
   H+ [periplasm] + P-methyltoluene [cytosol] -> H+ [cytosol] + P-methyltoluene [extracellular space]
   Genes: k141_135_6 or (k141_227_11 and k141_227_12 and k141_239_15)

14. P xylene transport out via proton antiport  periplasmexternal
   H+ [periplasm] + P-methyltoluene [periplasm] -> H+ [cytosol] + P-methyltoluene [extracellular space]
   Genes: k141_135_6 or (k141_227_11 and k141_227_12 and k141_239_15)

15. Toluene  transport out via proton antiport  cytosolexternal
   H+ [periplasm] + Toluene [cytosol] -> H+ [cytosol] + Toluene [extracellular space]
   Genes: k141_135_6 or (k141_227_11 and k141_227_12 and k141_239_15)

16. Toluene transport out via proton antiport  periplasmexternal
   H+ [periplasm] + Toluene [periplasm] -> H+ [cytosol] + Toluene [extracellular space]
   Genes: k141_135_6 or (k141_227_11 and k141_227_12 and k141_239_15)

17. Tetracycline transport via TtgABC  system
   H+ [periplasm] + Tetracycline [cytosol] -> H+ [cytosol] + Tetracycline [extracellular space]
   Genes: k141_135_6 or (k141_227_11 and k141_227_12 and k141_239_15)

Subsystem: Transport, solvent extrusion